1362_or_mb1_mdr_rdr_dp_mb2_lib_bz_fix (JorgeAEP/JorgeEspejel_MasterThesis): Cysteine Metabolism
Organism: an organism or community that the file does not name
13 reactions and 19 genes.
The model file names no subsystems; reactions are grouped by the subsystem or pathway that their identifiers have in BiGG, VMH, KEGG or MetaCyc, so a group may be only a fragment of its pathway.

1. Alanyl aminopeptidase (cys-gly) (AMPTASECG), EC 3.4.11.1, 3.4.11.2, 3.4.11.23, 3.4.13.-, 3.4.13.18
   Cys Gly + H2O -> L-Cysteine + Glycine  (cytosol)
   Genes: EBJKAJ_01710 or EBJKAJ_01729 or EBJKAJ_02038 or EBJKAJ_02557 or EBJKAJ_02637

2. Cysteine desulfurase (CYSDSF)
   L-Cysteine <-> L-Alanine + Sulfur  (cytosol)

3. Cysteine transaminase (CYSTA), EC 2.6.1.1, 2.6.1.3
   2-Oxoglutarate + L-Cysteine -> L-Glutamate + Mercaptopyruvate  (cytosol)
   Genes: EBJKAJ_02400

4. Sulfate adenyltransferase (SADT2), EC 2.7.7.4
   ATP + GTP + H2O + Sulfate -> Adenosine 5'-phosphosulfate + GDP + Phosphate + Diphosphate  (cytosol)
   Genes: EBJKAJ_00384

5. Adenylyl-sulfate kinase (ADSK), EC 2.7.1.25
   Adenosine 5'-phosphosulfate + ATP -> ADP + H+ + 3'-Phosphoadenylyl sulfate  (cytosol)
   Genes: EBJKAJ_00383 or (EBJKAJ_00383 and EBJKAJ_00384)

6. Phosphoadenylyl-sulfate reductase (thioredoxin) (PAPSR), EC 1.8.4.8
   3'-Phosphoadenylyl sulfate + Reduced thioredoxin -> 2 H+ + Adenosine 3',5'-bisphosphate + Sulfite + Oxidized thioredoxin  (cytosol)
   Genes: EBJKAJ_00387 or EBJKAJ_01530 or EBJKAJ_02582 or (EBJKAJ_00387 and EBJKAJ_01530)

7. 3',5'-bisphosphate nucleotidase (BPNT), EC 3.1.3.7, 3.1.3.97
   H2O + Adenosine 3',5'-bisphosphate -> AMP + Phosphate  (cytosol)
   Genes: EBJKAJ_02254

8. Sulfite reductase (NADPH2) (SULR), EC 1.8.1.2
   5 H+ + 3 NADPH + Sulfite -> 3 H2O + Hydrogen sulfide + 3 NADP+  (cytosol)
   Genes: EBJKAJ_00378 or EBJKAJ_00385

9. Cysteine synthase (CYSS), EC 2.5.1.47, 2.5.1.65
   O-Acetyl-L-serine + Hydrogen sulfide -> Acetate + L-Cysteine + H+  (cytosol)
   Genes: EBJKAJ_00391 or EBJKAJ_00555 or EBJKAJ_00391

10. Phosphoadenylyl-sulfate reductase (glutaredoxin) (PAPSR2), EC 1.8.4.8
   Glutaredoxin (reduced) + 3'-Phosphoadenylyl sulfate -> Glutaredoxin (oxidized) + 2 H+ + Adenosine 3',5'-bisphosphate + Sulfite  (cytosol)
   Genes: EBJKAJ_00067 or EBJKAJ_00289 or EBJKAJ_00387 or (EBJKAJ_00067 and EBJKAJ_00387) or (EBJKAJ_00289 and EBJKAJ_00387)

11. Serine O-acetyltransferase (SERAT), EC 2.3.1.30
   Acetyl-CoA + L-Serine <-> O-Acetyl-L-serine + CoA  (cytosol)
   Genes: EBJKAJ_03555

12. O-acetyl-L-serine sulfhydrylase (SLCYSS), EC 2.5.1.47
   O-Acetyl-L-serine + Thiosulfate -> Acetate + S-Sulfo-L-cysteine  (cytosol)
   Genes: EBJKAJ_00391

13. S-sulfo-L-cysteine sulfite lyase (SCYSSL)
   2 Reduced glutathione + S-Sulfo-L-cysteine -> L-Cysteine + Oxidized glutathione + H+ + Sulfite  (cytosol)

Genes: EBJKAJ_00383, EBJKAJ_00384, EBJKAJ_01710, EBJKAJ_01729, EBJKAJ_02038, EBJKAJ_02557, EBJKAJ_02637, EBJKAJ_02254, EBJKAJ_00391, EBJKAJ_00555, EBJKAJ_02400, EBJKAJ_00387, EBJKAJ_01530, EBJKAJ_02582, EBJKAJ_00067, EBJKAJ_00289, EBJKAJ_03555, EBJKAJ_00378, EBJKAJ_00385